# Cardiolipin Biosynthesis CL(11:0/13:0/i-17:0/i-24:0) (PW185567)

Organism: Homo sapiens
Category: Metabolic

## Summary
Cardiolipin (CL) is an important component of the inner mitochondrial membrane where it constitutes about 20% of the total lipid composition. It is essential for the optimal function of numerous enzymes that are involved in mitochondrial energy metabolism (Wikipedia). Cardiolipin biosynthesis occurs mainly in the mitochondria, but there also exists an alternative synthesis route for CDP-diacylglycerol that takes place in the endoplasmic reticulum. This second route may supplement this pathway. All membrane-localized enzymes are coloured dark green in the image. First, dihydroxyacetone phosphate (or glycerone phosphate) from glycolysis is used by the cytosolic enzyme glycerol-3-phosphate dehydrogenase [NAD(+)] to synthesize sn-glycerol 3-phosphate. Second, the mitochondrial outer membrane enzyme glycerol-3-phosphate acyltransferase esterifies an acyl-group to the sn-1 position of sn-glycerol 3-phosphate to form 1-acyl-sn-glycerol 3-phosphate (lysophosphatidic acid or LPA). Third, the enzyme 1-acyl-sn-glycerol-3-phosphate acyltransferase converts LPA into phosphatidic acid (PA or 1,2-diacyl-sn-glycerol 3-phosphate) by esterifying an acyl-group to the sn-2 position of the glycerol backbone. PA is then transferred to the inner mitochondrial membrane to continue cardiolipin synthesis. Fourth, magnesium-dependent phosphatidate cytidylyltransferase catalyzes the conversion of PA into CDP-diacylglycerol. Fifth, CDP-diacylglycerol--glycerol-3-phosphate 3-phosphatidyltransferase synthesizes phosphatidylglycerophosphate (PGP). Sixth, phosphatidylglycerophosphatase and protein-tyrosine phosphatase dephosphorylates PGP to form phosphatidylglycerol (PG). Last, cardiolipin synthase catalyzes the synthesis of cardiolipin by transferring a phosphatidyl group from a second CDP-diacylglycerol to PG. It requires a divalent metal cation cofactor.

## Proteins
Glycerol-3-phosphate dehydrogenase [NAD(+)], cytoplasmic (GPD1, P21695); 1-Acyl-sn-glycerol-3-phosphate acyltransferase epsilon (AGPAT5, Q9NUQ2); Phosphatidate cytidylyltransferase 2 (CDS2, O95674); CDP-diacylglycerol--glycerol-3-phosphate 3-phosphatidyltransferase, mitochondrial (PGS1, Q32NB8); Phosphatidylglycerophosphatase and protein-tyrosine phosphatase 1 (PTPMT1, Q8WUK0); Cardiolipin synthase (CRLS1, Q9UJA2); Glycerol-3-phosphate acyltransferase

## Genes in the diagram
GPAM

## Metabolites
CDP-DG(i-17:0/i-24:0); Coenzyme A; Cytidine monophosphate; Cytidine triphosphate; Dihydroxyacetone phosphate; Glycerol 3-phosphate; Hydrogen Ion; NAD; NADH; PG(16:0/16:0); Phosphate; Pyrophosphate; Tridecanoyl-CoA; Undecanoyl-CoA; Water

## Reactions among these elements
1. Dihydroxyacetone phosphate + NADH => Glycerol 3-phosphate + NAD; catalyst: Glycerol-3-phosphate dehydrogenase [NAD(+)], cytoplasmic (GPD1)

## References
PMID 16678169, PMID 21173190, PMID 22409430, PMID 18238778